Lipopolysaccharide biosynthesis in Bifidobacterium animalis subsp. lactis BLC1
Subsystem of Path2Models BMID000000142006, a genome-scale metabolic model of Bifidobacterium animalis subsp. lactis BLC1. It holds 1 reaction and 1 gene.
The model assigns no subsystems; reactions are grouped by the KEGG pathway of their KEGG reaction, so a group may be only a fragment of its pathway. Arrows are two-way because the pipeline did not curate directions.

1. R05146, EC 2.3.1.-
   (KDO)2-(lauroyl)-lipid IVA + holo-[acyl-carrier protein] <-> a dodecanoyl-[acp] + (KDO)2-lipid IVA  (intracellular)
   Genes: BLC1_0789